One subsystem of Leaf220 (apachecolab/GEM-Generation-Pipeline), a genome-scale metabolic model of an organism or community that the file does not name: 9 reactions and 10 genes.

- CoA + 3-Oxoadipyl-CoA → Acetyl-CoA + Succinyl-CoA in the cytosol. 3-oxoadipyl-CoA thiolase (EC 2.3.1.16, 2.3.1.174), encoded by WP_055834948.1 or WP_055837693.1.
- Catechol + O_2 → Cis,cis-Muconate + 2 H+ in the cytosol. Catechol 1,2-dioxygenase; (EC 1.13.11.1), encoded by WP_055834674.1 or WP_055839872.1.
- Cis,cis-Muconate + H+ ⇌ Mucolactone in the cytosol. Muconate cycloisomerase (EC 5.5.1.1), no gene assigned.
- Mucolactone ⇌ 5-Oxo-4,5-dihydrofuran-2-acetate in the cytosol. Mucolactone isomerase (EC 5.3.3.4), no gene assigned.
- 5-Oxo-4,5-dihydrofuran-2-acetate + H_2O → 3-Oxoadipate + H+ in the cytosol. 3-oxoadipate enol-lactone hydrolase (EC 3.1.1.24), encoded by WP_236698319.1.
- 3,4-Dihydroxybenzoate + O_2 → Cis,cis-Butadiene-1,2,4-tricarboxylate + 2 H+ in the cytosol. Protocatechuate 3 4 dioxygenase (EC 1.13.11.3), encoded by WP_055837833.1 and WP_055837915.1.
- Cis,cis-Butadiene-1,2,4-tricarboxylate + H+ → 4-Carboxymuconolactone in the cytosol. 3 carboxy cis cis muconate cycloisomerase (EC 5.5.1.2), encoded by WP_055833147.1.
- 4-Carboxymuconolactone + H+ → 5-Oxo-4,5-dihydrofuran-2-acetate + CO_2 in the cytosol. 4-CARBOXYMUCONOLACTONE-DECARBOXYLASE-RXN (EC 4.1.1.44), encoded by WP_055833144.1.
- 4-Carboxymuconolactone + H+ → 5-Oxo-4,5-dihydrofuran-2-acetate + CO_2 in the cytosol. 4 carboxymuconolactone decarboxylase (EC 4.1.1.44), encoded by WP_168389193.1.

Subsystem: Benzoate degradation